One subsystem of KBase model GCF_000422165.1, a genome-scale metabolic model of Lactobacillus helveticus CNRZ32: 4 reactions and 3 genes.
The model file names no subsystems; reactions are grouped by the subsystem or pathway that their identifiers have in BiGG, VMH, KEGG or MetaCyc, so a group may be only a fragment of its pathway.

reaction | equation | compartment | EC | gene rule | PMID
4-Carboxymuconolactone carboxy-lyase | H+ + 4-Carboxymuconolactone → CO2 + 3-oxoadipate-enol-lactone | cytosol | 4.1.1.44 | LHE_RS20805 and LHE_RS14260 | -
4-oxalocrotonate tautomerase | 2-Hydroxymuconate → 4-Oxalocrotonate | cytosol | 5.3.2.-, 5.3.2.6 | LHE_RS19335 | -
4-hydroxybenzoate,NADH:oxygen oxidoreductase (3-hydroxylating) | H2O + NAD + Protocatechuate → NADH + O2 + H+ + 4-Hydroxybenzoate | cytosol | 1.14.13.33 | - | -
3,4-dihydroxybenzoate carboxy-lyase (catechol-forming) | H+ + Protocatechuate → CO2 + Catechol | cytosol | 4.1.1.63 | - | -

Subsystem: Benzoate degradation